Path2Models BMID000000140806: Taurine and hypotaurine metabolism
Organism: Xanthomonas oryzae pv. oryzae (strain PXO99A)
4 reactions and 6 genes.
The model assigns no subsystems; reactions are grouped by the KEGG pathway of their KEGG reaction, so a group may be only a fragment of its pathway. Arrows are two-way because the pipeline did not curate directions.

reaction | equation | compartment | EC | gene rule | PMID
MNXR32818_i: L-glutamate:NAD+ oxidoreductase (deaminating) | H2O + NAD(+) + L-glutamate <=> H(+) + NADH(2-) + NH4(+) + 2-oxoglutarate | intracellular | 1.4.1.2, 1.4.1.3, 1.4.1.4 | PXO_00479 or PXO_03318 or PXO_03319 | -
MNXR4987_i: Taurine, 2-oxoglutarate:O2 oxidoreductase (sulfite-forming) | CO(2) + ammonioacetaldehyde + succinate(2-) + HSO(3)(-) <=> 2-oxoglutarate + taurine + dioxygen | intracellular | 1.14.11.17 | PXO_04663 | -
MNXR59275_i: (5-L-glutamyl)-peptide:taurine 5-glutamyltransferase | taurine + (5-L-Glutamyl)-peptide <=> a peptide + 5-Glutamyl-taurine | intracellular | 2.3.2.2 | PXO_00307 | -
MNXR621_i: L-Alanine:NAD+ oxidoreductase (deaminating) | H2O + L-alanine zwitterion + NAD(+) <=> H(+) + NADH(2-) + NH4(+) + pyruvate | intracellular | 1.4.1.1 | PXO_02420 | -

Genes: PXO_00479, PXO_03318, PXO_03319, PXO_04663, PXO_00307, PXO_02420